Glycine, serine, alanine, and threonine metabolism in Acinetobacter baumannii ZWS1122
Subsystem of AGORA2 Acinetobacter baumannii ZWS1122, a genome-scale metabolic model of Acinetobacter baumannii ZWS1122, version 2.01. It holds 22 reactions and 28 genes.

1. Aminoacetone:Oxygen Oxidoreductase (Deaminating) (Flavin-Containing) (AACTOOR), EC 1.4.3.21, 1.4.3.4, 1.4.3.6
   ammonioacetone + Water + O2 => Hydrogen peroxide + methylglyoxal + Ammonium  (cytosol)
   Genes: B825_RS29790

2. aspartate kinase, irreversible (ASPKi)
   L-aspartate + ATP => 4-Phospho-L-aspartate + ADP  (cytosol)
   Genes: 1223564.3.1378.peg

3. aspartate-semialdehyde dehydrogenase (ASAD), EC 1.2.1.11
   L-Aspartate 4-semialdehyde + Nicotinamide adenine dinucleotide phosphate + hydrogenphosphate <=> 4-Phospho-L-aspartate + proton + Nicotinamide adenine dinucleotide phosphate - reduced  (cytosol)
   Genes: 1223564.3.563_2.peg

4. choline dehydrogenase (CHOLD), EC 1.1.1.-, 1.1.1.1
   Choline + Nicotinamide adenine dinucleotide => betaine aldehyde + proton + Nicotinamide adenine dinucleotide - reduced  (cytosol)
   Genes: B825_RS24825

5. betaine-aldehyde dehydrogenase (BETALDHx), EC 1.2.1.8
   betaine aldehyde + Water + Nicotinamide adenine dinucleotide => glycine betaine + 2 proton + Nicotinamide adenine dinucleotide - reduced  (cytosol)
   Genes: B825_RS24830

6. betaine-aldehyde dehydrogenase (BETALDHy), EC 1.2.1.8
   betaine aldehyde + Water + Nicotinamide adenine dinucleotide phosphate => glycine betaine + 2 proton + Nicotinamide adenine dinucleotide phosphate - reduced  (cytosol)
   Genes: B825_RS24830

7. pro-D[c]:oxygen oxidoreductase (deaminating) (D_PROHOX), EC 1.4.3.3
   O2 + D-proline => 1-pyrroline-2-carboxylate + Hydrogen peroxide + proton  (cytosol)
   Genes: B825_RS26930

8. glycerate dehydrogenase (GLYD), EC 1.1.1.29
   proton + 3-hydroxypyruvate + Nicotinamide adenine dinucleotide - reduced <=> D-glycerate + Nicotinamide adenine dinucleotide  (cytosol)
   Genes: B825_RS37435

9. Glycerate dehydrogenase (NADP) (GLYDy), EC 1.1.1.79, 1.1.1.81
   proton + 3-hydroxypyruvate + Nicotinamide adenine dinucleotide phosphate - reduced <=> D-glycerate + Nicotinamide adenine dinucleotide phosphate  (cytosol)
   Genes: B825_RS37435

10. homoserine dehydrogenase (NADH) (HSDx), EC 1.1.1.3
   L-homoserine + Nicotinamide adenine dinucleotide <=> L-Aspartate 4-semialdehyde + proton + Nicotinamide adenine dinucleotide - reduced  (cytosol)
   Genes: 1223564.3.1963.peg or 1223564.3.386.peg

11. homoserine dehydrogenase (NADPH) (HSDy), EC 1.1.1.3
   L-homoserine + Nicotinamide adenine dinucleotide phosphate <=> L-Aspartate 4-semialdehyde + proton + Nicotinamide adenine dinucleotide phosphate - reduced  (cytosol)
   Genes: 1223564.3.1963.peg or 1223564.3.386.peg

12. homoserine kinase (HSK), EC 2.7.1.39
   ATP + L-homoserine => ADP + proton + O-phosphonato-L-homoserine(2-)  (cytosol)
   Genes: 1223564.3.3377_6.peg

13. Threonine Synthase (THRS), EC 4.2.3.1
   Water + O-phosphonato-L-homoserine(2-) => hydrogenphosphate + L-threonine  (cytosol)
   Genes: 1223564.3.385.peg

14. L-Threonine Deaminase (THRD_L), EC 4.3.1.19
   L-threonine => 2-Oxobutanoate + Ammonium  (cytosol)
   Genes: 1223564.3.2190_3.peg or 1223564.3.2605_2.peg or 1223564.3.2606_2.peg or 1223564.3.2978_2.peg

15. 3-Phospho-D-glycerateNAD+ 2-oxidoreductase (PGCDr), EC 1.1.1.95
   3-Phospho-D-glycerate + Nicotinamide adenine dinucleotide <=> 3-phosphonatooxypyruvate(3-) + proton + Nicotinamide adenine dinucleotide - reduced  (cytosol)
   Genes: 1223564.3.2058.peg

16. Phosphoserine Transaminase (PSERT), EC 2.6.1.52
   3-phosphonatooxypyruvate(3-) + L-glutamate => 2-Oxoglutarate + O-Phospho-L-serine  (cytosol)
   Genes: 1223564.3.2802_2.peg

17. Phosphoserine Phosphatase (L-Serine) (PSP_L), EC 3.1.3.3
   Water + O-Phospho-L-serine => hydrogenphosphate + L-serine  (cytosol)
   Genes: 1223564.3.2715_4.peg or 1223564.3.2960_4.peg or 1223564.3.3175_4.peg or 1223564.3.3524_4.peg or 1223564.3.546_4.peg

18. Glycine Hydroxymethyltransferase, Reversible (GHMT2r), EC 2.1.2.1
   L-serine + 5,6,7,8-Tetrahydrofolate <=> Glycine + Water + 5,10-Methylenetetrahydrofolate  (cytosol)
   Genes: 1223564.3.2346.peg

19. glycine-cleavage complex (GCCa), EC 1.4.4.2
   Glycine + proton + Lipoylprotein => S-Aminomethyldihydrolipoylprotein + Carbon dioxide  (cytosol)
   Genes: B825_RS33515 or B825_RS33520

20. glycine cleavage complex (GCCb), EC 2.1.2.10
   S-Aminomethyldihydrolipoylprotein + 5,6,7,8-Tetrahydrofolate => Dihydrolipolprotein + 5,10-Methylenetetrahydrofolate + Ammonium  (cytosol)
   Genes: B825_RS28150 and unknown gene

21. glycine-cleavage complex (GCCc), EC 1.8.1.4
   Dihydrolipolprotein + Nicotinamide adenine dinucleotide => proton + Lipoylprotein + Nicotinamide adenine dinucleotide - reduced  (cytosol)
   Genes: B825_RS34705 or (B825_RS28150 and (B825_RS33520 or B825_RS33515)) or unknown genes and B825_RS28150)

22. d_Serine deaminase (SERD_D), EC 4.3.1.18
   D-serine => Ammonium + Pyruvate  (cytosol)
   Genes: B825_RS25060